# Ubiquinone and other terpenoid-quinone biosynthesis - Enterococcus faecalis 62
KEGG pathway efl00130
Organism: Enterococcus faecalis 62 (Prokaryotes > Bacteria > Bacilli > Enterococcus)
The steps and any description are KEGG's general ones. This genome's genes are matched to them by orthology.
Class: Metabolism > Metabolism of cofactors and vitamins

Ubiquinone (UQ), also called coenzyme Q, and plastoquinone (PQ) are electron carriers in oxidative phosphorylation and photosynthesis, respectively. The quinoid nucleus of ubiquinone is derived from the shikimate pathway; 4-hydroxybenzoate is directly formed from chorismate in bacteria, while it can be formed from either chorismate or tyrosine in yeast. The following biosynthesis of terpenoid moiety involves reactions of prenylation, decarboxylation, and three hydroxylations alternating with three methylations. The order of these reactions are somewhat different between bacteria and yeast. Phylloquinone (vitamin K1), menaquinone (vitamin K2), and tocopherol (vitamin E) are fat-soluble vitamins. Phylloquinone is a compound present in all photosynthetic plants serving as a cofactor for photosystem I-mediated electron transport. Menaquinone is an obligatory component of the electron-transfer pathway in bacteria.

Menaquinone biosynthesis, chorismate (+ polyprenyl-PP) => menaquinol (module M00116, partly present)
(1) Chorismate <=> Isochorismate (R01717, EC 5.4.4.2). Catalysed by menaquinone-specific isochorismate synthase: menF (EF62_0766).
(2) Isochorismate => 2-Succinyl-5-enolpyruvyl-6-hydroxy-3-cyclohexene-1-carboxylate. Isochorismate + 2-Oxoglutarate <=> 2-Succinyl-5-enolpyruvyl-6-hydroxy-3-cyclohexene-1-carboxylate + CO2 (R08165, EC 2.2.1.9). Catalysed by 2-succinyl-5-enolpyruvyl-6-hydroxy-3-cyclohexene-1-carboxylate synthase: menD (EF62_0767).
(3) 2-Succinyl-5-enolpyruvyl-6-hydroxy-3-cyclohexene-1-carboxylate => (1R,6R)-6-Hydroxy-2-succinylcyclohexa-2,4-diene-1-carboxylate. 2-Succinyl-5-enolpyruvyl-6-hydroxy-3-cyclohexene-1-carboxylate <=> (1R,6R)-6-Hydroxy-2-succinylcyclohexa-2,4-diene-1-carboxylate + Pyruvate (R08166, EC 4.2.99.20). Catalysed by 2-succinyl-6-hydroxy-2,4-cyclohexadiene-1-carboxylate synthase: EF62_0768.
(4) (1R,6R)-6-Hydroxy-2-succinylcyclohexa-2,4-diene-1-carboxylate => 2-Succinylbenzoate. 2-Succinylbenzoate + H2O <=> (1R,6R)-6-Hydroxy-2-succinylcyclohexa-2,4-diene-1-carboxylate (R04031, EC 4.2.1.113). Catalysed by o-succinylbenzoate synthase: menC (EF62_0769).
(5) 2-Succinylbenzoate => 2-Succinylbenzoyl-CoA. ATP + 2-Succinylbenzoate + CoA <=> AMP + Diphosphate + 2-Succinylbenzoyl-CoA (R04030, EC 6.2.1.26). Catalysed by o-succinylbenzoate---CoA ligase: menE (EF62_0765).
(6) 2-Succinylbenzoyl-CoA <=> 1,4-Dihydroxy-2-naphthoyl-CoA. 2-Succinylbenzoyl-CoA <=> 1,4-Dihydroxy-2-naphthoyl-CoA + H2O (R07263, EC 4.1.3.36). Catalysed by naphthoate synthase: menB (EF62_0764).
(7) 1,4-Dihydroxy-2-naphthoyl-CoA => 1,4-Dihydroxy-2-naphthoate. 1,4-Dihydroxy-2-naphthoyl-CoA + H2O <=> 1,4-Dihydroxy-2-naphthoate + CoA (R07262, EC 3.1.2.28). Catalysed by 1,4-dihydroxy-2-naphthoyl-CoA hydrolase: EF62_0763.
(8) 1,4-Dihydroxy-2-naphthoate + all-trans-Polyprenyl diphosphate => Demethylmenaquinol. all-trans-Polyprenyl diphosphate + 1,4-Dihydroxy-2-naphthoate <=> Demethylmenaquinol + Diphosphate + CO2 (R10757, EC 2.5.1.74). Catalysed by 1,4-dihydroxy-2-naphthoate polyprenyltransferase: EF62_2418.
(9) Demethylmenaquinol => Menaquinol. Reaction R09736. No gene is listed for this step.

Compounds on the reference map, across all species
L-Tyrosine; 4-Hydroxybenzoate; p-Coumaroyl-CoA; Chorismate; Geranyl diphosphate; Geranylgeranyl diphosphate; Ubiquinol; trans-Cinnamate; Homogentisate; 4-Coumarate; Menaquinone; Isochorismate; 3-(4-Hydroxyphenyl)pyruvate; Phylloquinone; alpha-Tocopherol; gamma-Tocopherol; 2-Succinylbenzoate; 4-Hydroxybenzoyl-CoA; 2-Succinylbenzoyl-CoA; Phylloquinol; 1,4-Dihydroxy-2-naphthoate; (R)-3-(4-Hydroxyphenyl)lactate; 4-(beta-D-Glucosyloxy)benzoate; all-trans-Nonaprenyl diphosphate; Phytyl diphosphate; 2-Polyprenylphenol; (1R,6R)-6-Hydroxy-2-succinylcyclohexa-2,4-diene-1-carboxylate; Menaquinol; all-trans-Polyprenyl diphosphate; 4-Hydroxy-3-polyprenylbenzoate; Vitamin K1 epoxide; Spirodilactone; Geranylhydroquinone; 2-Phytyl-1,4-naphthoquinone; delta-Tocopherol; beta-Tocopherol; alpha-Tocotrienol; beta-Tocotrienol; gamma-Tocotrienol; delta-Tocotrienol; 1,4-Dihydroxy-2-naphthoyl-CoA; 2-Methyl-6-phytylquinol; 2,3-Dimethyl-5-phytylquinol; 2-Succinyl-5-enolpyruvyl-6-hydroxy-3-cyclohexene-1-carboxylate; Plastoquinol-9; Futalosine; Dehypoxanthine futalosine; Cyclic dehypoxanthine futalosine; 1,4-Dihydroxy-6-naphthoate; Shikonin; 2-Polyprenyl-6-hydroxyphenol; 2-Polyprenyl-6-methoxyphenol; 3,4-Dihydroxy-5-polyprenylbenzoate; 3-Methoxy-4-hydroxy-5-polyprenylbenzoate; 2-Methyl-6-solanyl-1,4-benzoquinol; Geranyl-hydroxybenzoate; 3''-Hydroxy-geranylhydroquinone; Deoxyshikonin; Dihydroechinofuran; Dihydroshikonofuran; Demethylmenaquinol; 2-Methoxy-6-all-trans-polyprenyl-1,4-benzoquinol; 5-Methoxy-2-methyl-3-(all-trans-polyprenyl)benzene-1,4-diol; 2,3-Epoxymenaquinone; 6-Geranylgeranyl-2-methylbenzene-1,4-diol; 6-Geranylgeranyl-2,3-dimethylbenzene-1,4-diol; 3-[(1-Carboxyvinyl)oxy]benzoate; 6-Amino-6-deoxyfutalosine; Demethylphylloquinol; 3-Demethylubiquinol; 2-Carboxy-1,4-naphthoquinone

Related pathways
Oxidative phosphorylation; Phenylalanine, tyrosine and tryptophan biosynthesis; Terpenoid backbone biosynthesis
